One subsystem of Path2Models BMID000000141628, a genome-scale metabolic model of Corynebacterium diphtheriae (strain HC01): 6 reactions and 1 gene.
The model assigns no subsystems; reactions are grouped by the KEGG pathway of their KEGG reaction, so a group may be only a fragment of its pathway. Arrows are two-way because the pipeline did not curate directions.

- H2O + 3-Hydroxy-5,9,17-trioxo-4,5:9,10-disecoandrosta-1(10),2-dien-4-oate <=> H(+) + 2-Hydroxy-cis-hex-2,4-dienoate + 9,17-dioxo-1,2,3,4,10,19-hexanorandrostan-5-oate in the intracellular. 4,5:9,10-diseco-3-hydroxy-5,9,17-trioxoandrosta-1(10),2-diene-4-oate hydrolase ( (2Z,4Z)-2-hydroxyhexa-2,4-dienoate-forming) (EC 3.7.1.17), no gene assigned.
- H(+) + 3-Hydroxy-5,9,17-trioxo-4,5:9,10-disecoandrosta-1(10),2-dien-4-oate <=> 3,4-dihydroxy-9,10-secoandrosta-1,3,5(10)-triene-9,17-dione + dioxygen in the intracellular. 3,4-Dihydroxy-9,10-secoandrosta-1,3,5(10)-triene-9,17-dione:oxygen 4,5-oxidoreductase (decyclizing) (EC 1.13.11.25), no gene assigned.
- H(+) + H2O + 3,4-dihydroxy-9,10-secoandrosta-1,3,5(10)-triene-9,17-dione + flavin mononucleotide <=> FMNH2 + dioxygen + 3-hydroxy-9,10-secoandrosta-1,3,5(10)-triene-9,17-dione in the intracellular. 3-hydroxy-9,10-secoandrosta-1,3,5(10)-triene-9,17-dione,FMNH2:oxygen oxidoreductase (EC 1.14.14.12), no gene assigned.
- 3-hydroxy-9,10-secoandrosta-1,3,5(10)-triene-9,17-dione <=> 9alpha-hydroxyandrosta-1,4-diene-3,17-dione in the intracellular. R09885, no gene assigned.
- H2O + 9alpha-hydroxyandrosta-1,4-diene-3,17-dione + NAD(+) <=> H(+) + NADH(2-) + androsta-1,4-diene-3,17-dione + dioxygen in the intracellular. androsta-1,4-diene-3,17-dione,NADH:oxygen oxidoreductase (9alpha-hydroxylating) (EC 1.14.13.142), encoded by MetaCyc_GHQ6_659_MONOMER.
- androstenedione + an oxidized electron acceptor <=> AH2 + androsta-1,4-diene-3,17-dione in the intracellular. androstenedione:acceptor Delta1-oxidoreductase (EC 1.3.99.4), no gene assigned.

Subsystem: Steroid degradation